43131.3 (emmamglass/ProbioticsAndWomensHealth): Fatty Acid Degradation
Organism: Tissierella praeacuta
7 reactions and 8 genes.
The model file names no subsystems; reactions are grouped by the subsystem or pathway that their identifiers have in BiGG, VMH, KEGG or MetaCyc, so a group may be only a fragment of its pathway.
The model names genes by KEGG entries, such as cby:CLM_1257. These are probably homologs, not this organism's own genes.

- H2O + NAD + RCHO ⇌ Fatty acid + NADH + 2 H+ in the cytosol. Aldehyde:NAD+ oxidoreductase (EC 1.2.1.3, 1.2.1.5), encoded by cby:CLM_1257 or dov:DSCO28_43750.
- FAD + Butyryl-CoA ⇌ Crotonyl-CoA + FADH2 in the cytosol. Butanoyl-CoA:oxygen 2-oxidoreductase (EC 1.3.3.6, 1.3.8.1, 1.3.99.-), encoded by dalk:DSCA_58830 or spoa:EQM13_03815 or fnu:FN1424 or ctc:CTC_01387.
- H2O + Crotonyl-CoA ⇌ (S)-3-Hydroxybutyryl-CoA in the cytosol. Probable Enoyl-Coa Hydratase/Isomerase (EC 4.2.1.-, 4.2.1.17, 4.2.1.55), encoded by spoa:EQM13_14990.
- (2E)-Dodecenoyl-CoA + FADH2 → Lauroyl-CoA + FAD in the cytosol. Lauroyl-CoA:(acceptor) 2,3-oxidoreductase (EC 1.3.3.6, 1.3.99.-, 1.3.99.13), encoded by dalk:DSCA_58830.
- (2E)-Octenoyl-CoA + FADH2 → Octanoyl-CoA + FAD in the cytosol. Octanoyl-CoA:oxygen 2-oxidoreductase (EC 1.3.3.6, 1.3.99.-, 1.3.99.13), encoded by dalk:DSCA_58830.
- (2E)-Decenoyl-CoA + FADH2 → Decanoyl-CoA + FAD in the cytosol. Decanoyl-CoA:(acceptor) 2,3-oxidoreductase (EC 1.3.3.6, 1.3.99.-, 1.3.99.13), encoded by dalk:DSCA_58830.
- 2 Acetyl-CoA ⇌ CoA + Acetoacetyl-CoA in the cytosol. Acetyl-Coa C-Acyltransferase, Putative / 3-Ketoacyl-Coa Thiolase, Putative (EC 2.3.1.9), encoded by spoa:EQM13_03240.

Genes: cby:CLM_1257, dov:DSCO28_43750, dalk:DSCA_58830, spoa:EQM13_03815, fnu:FN1424, ctc:CTC_01387, spoa:EQM13_14990, spoa:EQM13_03240